Reactions with no subsystem in an organism or community that the file does not name (part 2 of 2)
Subsystem of PlantCoreMetabolism v2.0.0 (cropsinsilico/tissue-specific-FBA-models), a genome-scale metabolic model of an organism or community that the file does not name. It holds 466 reactions.

189. DUTP-PYROP-RXN:dUTP pyrophosphatase (DUTP_PYROP_RXN_p), EC 3.6.1.23
   0.81 dUTP + H2O + 0.19 dUTP => 1.64 H+ + 0.55 PPi + dUMP + 0.45 bPPI  (plastid)

190. dUMP_pc (DUMP_pc)
   dUMP [plastid] <=> dUMP [cytoplasm]

191. dUMP_mc (DUMP_mc)
   dUMP [mitochondrion] <=> dUMP [cytoplasm]

192. plastidic HS diffusion (HS_pc)
   H2S [plastid] + 0.15 H+ [cytoplasm] <=> 0.15 bHS [cytoplasm] + 0.85 H2S [cytoplasm]

193. Nitrate_ec
   Nitrate [extracellular] + 2 H+ [extracellular] => Nitrate [cytoplasm] + 2 H+ [cytoplasm]

194. NITRATE_PROTON_rev_vc
   H+ [vacuole] + 2 Nitrate [cytoplasm] => 2 Nitrate [vacuole] + H+ [cytoplasm]

195. NITRATE_vc
   Nitrate [vacuole] => Nitrate [cytoplasm]

196. NITRATE_xylem_export
   Nitrate [cytoplasm] => Nitrate [xy]

197. RXN0-2301:NIL (RXN0_2301_m), EC 1.3.99.10
   UBIQUINONE [mitochondrion innermembrane interacting with cristal space] + ISOVALERYL-COA [mitochondrion] => UBIQUINOL [mitochondrion innermembrane interacting with cristal space] + 3-METHYL-CROTONYL-COA [mitochondrion]

198. 2K-ADIPATE_mc (2K_ADIPATE_mc)
   2K-ADIPATE [mitochondrion] <=> 2K-ADIPATE [cytoplasm]

199. MALTODEXGLUCOSID-RXN:NIL (MALTODEXGLUCOSID_RXN_p), EC 3.2.1.20
   STARCH + H2O => beta-D-Glucose  (plastid)

200. GLC_pc
   beta-D-Glucose [plastid] <=> beta-D-Glucose [cytoplasm]

201. MALTODEG-RXN:NIL (MALTODEG_RXN_c)
   MALTOSE <=> Heteroglycans + beta-D-Glucose  (cytoplasm)

202. GLC_PROTON_rev_vc
   beta-D-Glucose [cytoplasm] + H+ [vacuole] => beta-D-Glucose [vacuole] + H+ [cytoplasm]

203. GLC_vc
   beta-D-Glucose [vacuole] => beta-D-Glucose [cytoplasm]

204. GLUTARYL-COA-DEHYDROG-RXN (GLUTARYL_COA_DEHYDROG_RXN_m)
   UBIQUINONE [mitochondrion innermembrane interacting with cristal space] + GLUTARYL-COA [mitochondrion] => GLUTACONYL-COA [mitochondrion] + UBIQUINOL [mitochondrion innermembrane interacting with cristal space]

205. RXN-9650:3-oxoacyl-[acyl-carrier protein] synthase (RXN_9650_p), EC 2.3.1.41
   H+ + Hexanoyl_ACPs + MALONYL-COA => 3 Oxo octanoyl ACPs + CARBON-DIOXIDE + CO-A  (plastid)

206. H_im
   H+ [mitochondrial intermembrane space] => H+ [mitochondrion]

207. H2O_pc
   H2O [plastid] <=> H2O [cytoplasm]

208. RXN-14903 (RXN_14903_m)
   L-Proline [mitochondrion] + UBIQUINONE [mitochondrion innermembrane interacting with inter membrane space] => L-DELTA-PYRROLINE_5-CARBOXYLATE [mitochondrion] + H+ [cytoplasm] + UBIQUINOL [mitochondrion innermembrane interacting with inter membrane space]

209. ACETALD_mc
   Acetaldehyde [mitochondrion] <=> Acetaldehyde [cytoplasm]

210. 1.1.1.178-RXN (1.1.1.178_RXN_x)
   2-METHYL-3-HYDROXY-BUTYRYL-COA [mitochondrion] + NAD [peroxisome] => NADH [peroxisome] + 2-METHYL-ACETO-ACETYL-COA [mitochondrion] + H+ [peroxisome]

211. 2-METHYL-ACETO-ACETYL-COA_xc (2_METHYL_ACETO_ACETYL_COA_xc)
   2-METHYL-ACETO-ACETYL-COA (2_METHYL_ACETO_ACETYL_COA_x) <=> 2-METHYL-ACETO-ACETYL-COA (2_METHYL_ACETO_ACETYL_COA_c)  (mitochondrion)

212. 2-METHYL-ACETO-ACETYL-COA_mc (2_METHYL_ACETO_ACETYL_COA_mc)
   2-METHYL-ACETO-ACETYL-COA (2_METHYL_ACETO_ACETYL_COA_m) <=> 2-METHYL-ACETO-ACETYL-COA (2_METHYL_ACETO_ACETYL_COA_c)  (mitochondrion)

213. SUCCINATE_COA_LIGASE_GDP_FORMING_RXN_m
   0.8 aGDP + SUC-COA + 0.2 GDP + Pi => CO-A + 0.7 H+ + 0.9 GTP + 0.1 aGTP + Succinate  (mitochondrion)

214. HYPO GGPP biosynthesis (GGPP_biosynthesis_p)
   0.21 CPD-4211 + 0.79 CPD-4211 + 0.63 DELTA3-ISOPENTENYL-PP + 2.37 DELTA3-ISOPENTENYL-PP => 1.98 H+ + 1.65 PPi + 0.21 GERANYLGERANYL-PP + 0.79 GERANYLGERANYL-PP + 1.35 bPPI  (plastid)

215. HYPO lycopene biosynthesis (lycopene_biosynthesis_p)
   1.58 GERANYLGERANYL-PP + 4 PLASTOQUINONE + 0.42 GERANYLGERANYL-PP => 4 PLASTOQUINOL_1 + CPD1F-114 + 0.9 bPPI + 1.1 PPi + 1.32 H+  (plastid)

216. PLASTOQUINOL--PLASTOCYANIN-REDUCTASE-RXN:Plastoquinol--plastocyanin reductase (PLASTOQUINOL_PLASTOCYANIN_REDUCTASE_RXN_p), EC 1.10.99.1
   2 H+ [plastid] + PLASTOQUINOL_1 [plastid] + 2 Oxidized_Plastocyanins [plastid] => 2 Plastocyanin_Reduced [plastid] + PLASTOQUINONE [plastid] + 4 H+ [thylakoid]

217. Ferredoxin_Plastoquinone_Reductase_p
   2 H+ + PLASTOQUINONE + 2 Reduced_ferredoxins => PLASTOQUINOL_1 + 2 Oxidized_ferredoxins  (plastid)

218. Plastoquinol_Oxidase_p
   2 PLASTOQUINOL_1 + OXYGEN-MOLECULE => 2 PLASTOQUINONE + 2 H2O  (plastid)

219. NADPH_Dehydrogenase_p
   2 Reduced_ferredoxins [plastid] + PLASTOQUINONE [plastid] + 6 H+ [plastid] => PLASTOQUINOL_1 [plastid] + 2 Oxidized_ferredoxins [plastid] + 4 H+ [thylakoid]

220. HYPO phytol biosynthesis (Phytol_biosynthesis_p)
   3 NADPH + 2.34 H+ + 0.21 GERANYLGERANYL-PP + 0.79 GERANYLGERANYL-PP + H2O => 3 NADP + Phytol + 0.45 bPPI + 0.55 PPi  (plastid)

221. HYPO Phytol -greater_than Phytenate (Phytol_degradation_p)
   Phytol + H2O + 2 NAD => CPD-14927 + 2 NADH + 3 H+  (plastid)

222. Phytenate transport (CPD_14927_pc)
   CPD-14927 [plastid] <=> CPD-14927 [cytoplasm]

223. Phytenate transport (CPD_14927_xc)
   CPD-14927 [peroxisome] <=> CPD-14927 [cytoplasm]

224. RXN0-5330:NADH dehydrogenase (ubiquinone) (RXN0_5330_NADP_mi), EC 1.6.5.-
   UBIQUINONE [mitochondrion innermembrane interacting with cristal space] + NADPH [mitochondrion] + H+ [mitochondrion] => NADP [mitochondrion] + UBIQUINOL [mitochondrion innermembrane interacting with cristal space]

225. GLYCOLLATE_pc
   Glycolate [plastid] <=> Glycolate [cytoplasm]

226. GLYCERATE_GLYCOLLATE_pc
   Glycolate [plastid] + Glycerate [cytoplasm] <=> Glycerate [plastid] + Glycolate [cytoplasm]

227. Glycolate_xc
   Glycolate [peroxisome] <=> Glycolate [cytoplasm]

228. RXN-9654:3-oxoacyl-[acyl-carrier protein] synthase (RXN_9654_p), EC 2.3.1.41
   Myristoyl_ACPs + MALONYL-COA + H+ => CARBON-DIOXIDE + CO-A + 3 oxo palmitoyl ACPs  (plastid)

229. MALATE-DEHYDROGENASE-NADP-RXN (MALATE_DEHYDROGENASE_NADP_RXN_p)
   OXALACETIC_ACID + NADPH + H+ => NADP + L-Malate  (plastid)

230. CYS_mc
   0.92 L-Cysteine [mitochondrion] + 0.08 CYS [mitochondrion] + 0.08 H+ [mitochondrion] <=> L-Cysteine [cytoplasm]

231. CYS_PROTON_vc
   H+ [vacuole] + L-Cysteine [cytoplasm] => L-Cysteine [vacuole] + H+ [cytoplasm]

232. CYS_PROTON_rev_vc
   H+ [vacuole] + L-Cysteine [vacuole] => L-Cysteine [cytoplasm] + H+ [cytoplasm]

233. sCYS_biomass
   L-Cysteine [cytoplasm] => sCYS [biomass]

234. RXN0-5330:NADH dehydrogenase (ubiquinone) (RXN0_5330_NADP_mc), EC 1.6.5.-
   UBIQUINONE [mitochondrion innermembrane interacting with inter membrane space] + NADPH [mitochondrion] + H+ [mitochondrion] => NADP [mitochondrion] + UBIQUINOL [mitochondrion innermembrane interacting with inter membrane space]

235. NITRITE_pc
   H+ [cytoplasm] + Nitrite [cytoplasm] => Nitrite [plastid] + H+ [plastid]

236. DIACYLGLYCEROL_pr
   1,2-Diacyl-sn-glycerol [plastid] <=> 1,2-Diacyl-sn-glycerol [endoplasmic reticulum]

237. O2_ec
   OXYGEN-MOLECULE [extracellular] <=> OXYGEN-MOLECULE [cytoplasm]

238. RXN_12541_c
   2 OXYGEN-MOLECULE + 2 FeII => 2 SUPER-OXIDE + 2 FeIII  (cytoplasm)

239. O2_mc
   OXYGEN-MOLECULE [mitochondrion] <=> OXYGEN-MOLECULE [cytoplasm]

240. O2_pc
   OXYGEN-MOLECULE [plastid] <=> OXYGEN-MOLECULE [cytoplasm]

241. RXN0-1483:Ferroxidase (RXN0_1483_c), EC 1.16.3.1
   4 H+ + OXYGEN-MOLECULE + 4 FeII => 4 FeIII + 2 H2O  (cytoplasm)

242. O2_xc
   OXYGEN-MOLECULE [peroxisome] <=> OXYGEN-MOLECULE [cytoplasm]

243. NADPHoxc_tx
   NADPH + H+ + 0.5 OXYGEN-MOLECULE => NADP + H2O  (cytoplasm)

244. Protein_Polymerisation_c
   0.7 aGTP + 1.3 GTP + 2 H2O => 0.6 aPi + aGDP + 1.1 H+ + Protein polymerisation cost + GDP + 1.4 Pi  (cytoplasm)

245. Pi_ec
   3 H+ [extracellular] + Pi [extracellular] => 0.3 aPi [cytoplasm] + 2.7 H+ [cytoplasm] + 0.7 Pi [cytoplasm]

246. Mehler_Reaction_p
   Reduced_ferredoxins + OXYGEN-MOLECULE => SUPER-OXIDE + Oxidized_ferredoxins  (plastid)

247. UREA_mc
   Urea [mitochondrion] <=> Urea [cytoplasm]

248. Ca_ec
   CAII [extracellular] => CAII [cytoplasm]

249. CA2_rev_vc
   CAII [cytoplasm] + 3 H+ [vacuole] => 3 H+ [cytoplasm] + CAII [vacuole]

250. Ca_biomass
   CAII [vacuole] => Ca [biomass]

251. CAII_xylem_export
   CAII [cytoplasm] => CAII [xy]

252. LEU_mc
   L-Leucine [mitochondrion] <=> L-Leucine [cytoplasm]

253. LEU_pc
   L-Leucine [plastid] <=> L-Leucine [cytoplasm]

254. LEU_PROTON_vc
   H+ [vacuole] + L-Leucine [cytoplasm] => L-Leucine [vacuole] + H+ [cytoplasm]

255. LEU_PROTON_rev_vc
   H+ [vacuole] + L-Leucine [vacuole] => H+ [cytoplasm] + L-Leucine [cytoplasm]

256. sLEU_biomass
   L-Leucine [cytoplasm] => sLEU [biomass]

257. NH3_pc
   NH3 [plastid] <=> NH3 [cytoplasm]

258. 3_HYDROXY_PROPIONATE_mc
   3-HYDROXY-PROPIONATE [mitochondrion] <=> 3-HYDROXY-PROPIONATE [cytoplasm]

259. 3_HYDROXY_PROPIONATE_xc
   3-HYDROXY-PROPIONATE [peroxisome] <=> 3-HYDROXY-PROPIONATE [cytoplasm]

260. 2-METHYLACYL-COA-DEHYDROGENASE-RXN:2-methylacyl-CoA dehydrogenase (2_METHYLACYL_COA_DEHYDROGENASE_RXN_m), EC 1.3.99.12
   UBIQUINONE [mitochondrion innermembrane interacting with cristal space] + 2-METHYL-BUTYRYL-COA [mitochondrion] => CPD-1083 [mitochondrion] + UBIQUINOL [mitochondrion innermembrane interacting with cristal space]

261. LYS_pc
   L-Lysine [plastid] <=> L-Lysine [cytoplasm]

262. LYS_PROTON_vc
   H+ [vacuole] + L-Lysine [cytoplasm] => L-Lysine [vacuole] + H+ [cytoplasm]

263. LYS_PROTON_rev_vc
   H+ [vacuole] + L-Lysine [vacuole] => L-Lysine [cytoplasm] + H+ [cytoplasm]

264. LYS_ORNITHINE_mc
   L-Lysine [mitochondrion] + L-ORNITHINE [cytoplasm] <=> L-ORNITHINE [mitochondrion] + L-Lysine [cytoplasm]

265. ARG_LYS_mc
   L-Lysine [cytoplasm] + L-Arginine [mitochondrion] <=> L-Lysine [mitochondrion] + L-Arginine [cytoplasm]

266. ARG_PROTON_vc
   H+ [vacuole] + L-Arginine [cytoplasm] => L-Arginine [vacuole] + H+ [cytoplasm]

267. ARG_PROTON_rev_vc
   L-Arginine [vacuole] + H+ [vacuole] => L-Arginine [cytoplasm] + H+ [cytoplasm]

268. ARG_HIS_mc
   L-Arginine [mitochondrion] + L-Histidine [cytoplasm] <=> L-Histidine [mitochondrion] + L-Arginine [cytoplasm]

269. ARG_pc
   0.07 ARG [plastid] + 0.93 L-Arginine [plastid] + 0.07 H+ [plastid] <=> L-Arginine [cytoplasm]

270. ARG_CITRULLINE_mc
   L-Arginine [mitochondrion] + L-CITRULLINE [cytoplasm] <=> L-Arginine [cytoplasm] + L-CITRULLINE [mitochondrion]

271. ARG_ORNITHINE_mc
   L-Arginine [mitochondrion] + L-ORNITHINE [cytoplasm] <=> L-ORNITHINE [mitochondrion] + L-Arginine [cytoplasm]

272. ARG_mc
   L-Arginine [mitochondrion] <=> L-Arginine [cytoplasm]

273. sARG_biomass
   L-Arginine [cytoplasm] => sARG [biomass]

274. HIS_ORNITHINE_mc
   L-Histidine [mitochondrion] + L-ORNITHINE [cytoplasm] <=> L-ORNITHINE [mitochondrion] + L-Histidine [cytoplasm]

275. HIS_CITRULLINE_mc
   L-Histidine [mitochondrion] + L-CITRULLINE [cytoplasm] <=> L-CITRULLINE [mitochondrion] + L-Histidine [cytoplasm]

276. HIS_PROTON_vc
   H+ [vacuole] + L-Histidine [cytoplasm] => bHIS [vacuole]

277. HIS_PROTON_rev_vc
   bHIS [vacuole] + H+ [vacuole] => 2 H+ [cytoplasm] + L-Histidine [cytoplasm]

278. HIS_pc
   L-Histidine [plastid] <=> L-Histidine [cytoplasm]

279. sHIS_biomass
   L-Histidine [cytoplasm] => sHIS [biomass]

280. ORNITHINE_CITRULLINE_mc
   L-ORNITHINE [mitochondrion] + L-CITRULLINE [cytoplasm] <=> L-ORNITHINE [cytoplasm] + L-CITRULLINE [mitochondrion]

281. ORNITHINE_CITRULLINE_pc
   L-ORNITHINE [plastid] + L-CITRULLINE [cytoplasm] <=> L-CITRULLINE [plastid] + L-ORNITHINE [cytoplasm]

282. L_CITRULLINE_pc
   L-CITRULLINE [plastid] <=> L-CITRULLINE [cytoplasm]

283. sLYS_biomass
   L-Lysine [cytoplasm] => sLYS [biomass]

284. NADPHoxm_tx
   H+ + 0.5 OXYGEN-MOLECULE + NADPH => NADP + H2O  (mitochondrion)

285. PALMITATE_xc
   Palmitate [peroxisome] <=> Palmitate [cytoplasm]

286. PALMITATE_pc
   Palmitate [plastid] <=> Palmitate [cytoplasm]

287. NH3_mc
   NH3 [mitochondrion] <=> NH3 [cytoplasm]

288. FUM_pc
   Fumarate [plastid] <=> Fumarate [cytoplasm]

289. sFUM_biomass
   Fumarate [cytoplasm] => sFUM [biomass]

290. FUM_PROTON_vc
   Fumarate [cytoplasm] + 2 H+ [vacuole] <=> 0.08 aFUM [vacuole] + 1.92 H+ [cytoplasm] + 0.92 Fumarate [vacuole]

291. PHOSPHORYL-CHOLINE_mc (PHOSPHORYL_CHOLINE_mc)
   PHOSPHORYL-CHOLINE [mitochondrion] + 0.06 H+ [cytoplasm] <=> 0.94 PHOSPHORYL-CHOLINE [cytoplasm] + 0.06 PHOSPHORYL-CHOLINE [cytoplasm]

292. H_xc
   H+ [peroxisome] <=> H+ [cytoplasm]

293. Mg_ec
   MGII [extracellular] => MGII [cytoplasm]

294. MG2_rev_vc
   MGII [cytoplasm] + 2 H+ [vacuole] => MGII [vacuole] + 2 H+ [cytoplasm]

295. Mg_biomass
   MGII [vacuole] => Mg [biomass]

296. MGII_xylem_export
   MGII [cytoplasm] => MGII [xy]

297. dTMP_mc (DTMP_mc)
   dTMP [mitochondrion] <=> dTMP [cytoplasm]

298. THF_pc
   Tetrahydrofolate [plastid] <=> Tetrahydrofolate [cytoplasm]

299. THF_mc
   Tetrahydrofolate [mitochondrion] <=> Tetrahydrofolate [cytoplasm]

300. RXN0-5330:NADH dehydrogenase (ubiquinone) (RXN0_5330_NAD_c), EC 1.6.5.-
   UBIQUINONE [mitochondrion innermembrane interacting with inter membrane space] + H+ [cytoplasm] + NADH [cytoplasm] => UBIQUINOL [mitochondrion innermembrane interacting with inter membrane space] + NAD [cytoplasm]

301. TRP_pc
   L-Tryptophan [plastid] <=> L-Tryptophan [cytoplasm]

302. TRP_PROTON_vc
   L-Tryptophan [cytoplasm] + H+ [vacuole] => H+ [cytoplasm] + L-Tryptophan [vacuole]

303. TRP_PROTON_rev_vc
   L-Tryptophan [vacuole] + H+ [vacuole] => L-Tryptophan [cytoplasm] + H+ [cytoplasm]

304. sTRP_biomass
   L-Tryptophan [cytoplasm] => sTRP [biomass]

305. GLYCEROL_3P_pc
   GLYCEROL-3P [plastid] <=> GLYCEROL-3P [cytoplasm]

306. GLYCEROL 3P pc (GLYCEROL_3P_mc)
   GLYCEROL-3P [mitochondrion] <=> GLYCEROL-3P [cytoplasm]

307. RXN0-5260:Glycerol-3-phosphate dehydrogenase (RXN0_5260_m), EC 1.1.5.3
   UBIQUINONE [mitochondrion innermembrane interacting with inter membrane space] + GLYCEROL-3P [cytoplasm] => DIHYDROXY-ACETONE-PHOSPHATE [cytoplasm] + UBIQUINOL [mitochondrion innermembrane interacting with inter membrane space]

308. Glycerol_biomass
   GLYCEROL-3P [cytoplasm] => Glycerol [biomass]

309. INORGPYROPHOSPHAT-RXN:Inorganic pyrophosphatase (INORGPYROPHOSPHAT_RXN_m), EC 3.6.1.1
   H2O + 0.45 PPI + 0.55 PPi => 0.55 H+ + 2 Pi  (mitochondrion)

310. GLC_ec
   beta-D-Glucose [extracellular] + H+ [extracellular] => beta-D-Glucose [cytoplasm] + H+ [cytoplasm]

311. RXN-9653:3-oxoacyl-[acyl-carrier protein] synthase (RXN_9653_p), EC 2.3.1.41
   MALONYL-COA + Dodecanoyl_ACPs + H+ => CARBON-DIOXIDE + 3 oxo myristoyl ACPs + CO-A  (plastid)

312. AMP_pc
   AMP [plastid] <=> AMP [cytoplasm]

313. ILE_pc
   L-Isoleucine [plastid] <=> L-Isoleucine [cytoplasm]

314. ILE_mc
   L-Isoleucine [mitochondrion] <=> L-Isoleucine [cytoplasm]

315. ILE_PROTON_vc
   L-Isoleucine [cytoplasm] + H+ [vacuole] => L-Isoleucine [vacuole] + H+ [cytoplasm]

316. ILE_PROTON_rev_vc
   H+ [vacuole] + L-Isoleucine [vacuole] => H+ [cytoplasm] + L-Isoleucine [cytoplasm]

317. sILE_biomass
   L-Isoleucine [cytoplasm] => sILE [biomass]

318. SERINE-GLYOXYLATE-AMINOTRANSFERASE-RXN:Serine--glyoxylate aminotransferase (SERINE_GLYOXYLATE_AMINOTRANSFERASE_RXN_x), EC 2.6.1.45
   L-Serine + Glyoxalate => OH-PYR + Glycine  (peroxisome)

319. GLY_xc
   Glycine [peroxisome] <=> Glycine [cytoplasm]

320. GLY_PROTON_vc
   H+ [vacuole] + Glycine [cytoplasm] => Glycine [vacuole] + H+ [cytoplasm]

321. GLY_PROTON_rev_vc
   Glycine [vacuole] + H+ [vacuole] => H+ [cytoplasm] + Glycine [cytoplasm]

322. GLY_mc
   Glycine [mitochondrion] <=> Glycine [cytoplasm]

323. GLY_pc
   Glycine [plastid] <=> Glycine [cytoplasm]

324. sGLY_biomass
   Glycine [cytoplasm] => sGLY [biomass]

325. HYDROXYPYRUVATE_REDUCTASE_RXN_NAD_x
   OH-PYR + H+ + NADH => Glycerate + NAD  (peroxisome)

326. Glycerate_xc
   Glycerate [peroxisome] <=> Glycerate [cytoplasm]

327. GLUTACONYL-COA-DECARBOXYLASE-RXN (GLUTACONYL_COA_DECARBOXYLASE_RXN_x)
   GLUTACONYL-COA + H+ => CARBON-DIOXIDE + CROTONYL-COA  (peroxisome)

328. 3-HYDROXBUTYRYL-COA-DEHYDRATASE-RXN:NIL (3_HYDROXBUTYRYL_COA_DEHYDRATASE_RXN_x), EC 4.2.1.55
   H2O + CROTONYL-COA => CPD-650  (peroxisome)

329. BHBDCLOS-RXN:NIL (BHBDCLOS_RXN_x), EC 1.1.1.35
   NAD + CPD-650 => H+ + NADH + ACETOACETYL-COA  (peroxisome)

330. PHOSPHORYL-ETHANOLAMINE_mc (PHOSPHORYL_ETHANOLAMINE_mc)
   0.04 PHOSPHORYL-ETHANOLAMINE [mitochondrion] + 0.09 H+ [cytoplasm] + 0.96 PHOSPHORYL-ETHANOLAMINE [mitochondrion] <=> 0.13 PHOSPHORYL-ETHANOLAMINE [cytoplasm] + 0.87 PHOSPHORYL-ETHANOLAMINE [cytoplasm]

331. RXN-9651:3-oxoacyl-[acyl-carrier protein] synthase (RXN_9651_p), EC 2.3.1.41
   Octanoyl_ACPs + H+ + MALONYL-COA => 3 oxo decanoyl ACPs + CARBON-DIOXIDE + CO-A  (plastid)

332. RXN0-5330:NADH dehydrogenase (ubiquinone) (RXN0_5330_NAD_mc), EC 1.6.5.-
   H+ [mitochondrion] + UBIQUINONE [mitochondrion innermembrane interacting with inter membrane space] + NADH [mitochondrion] => NAD [mitochondrion] + UBIQUINOL [mitochondrion innermembrane interacting with inter membrane space]

333. SO4_ec
   Sulfate [extracellular] + 3 H+ [extracellular] => Sulfate [cytoplasm] + 3 H+ [cytoplasm]

334. SO4_pc
   Sulfate [plastid] <=> Sulfate [cytoplasm]

335. SULFATE_xylem_export
   Sulfate [cytoplasm] => Sulfate [xy]

336. RXN0-5330:NADH dehydrogenase (ubiquinone) (RXN0_5330_NAD_mi), EC 1.6.5.-
   H+ [mitochondrion] + NADH [mitochondrion] + UBIQUINONE [mitochondrion innermembrane interacting with cristal space] => NAD [mitochondrion] + UBIQUINOL [mitochondrion innermembrane interacting with cristal space]

337. THR_pc
   L-Threonine [plastid] <=> L-Threonine [cytoplasm]

338. THR_PROTON_vc
   H+ [vacuole] + L-Threonine [cytoplasm] => H+ [cytoplasm] + L-Threonine [vacuole]

339. THR_PROTON_rev_vc
   L-Threonine [vacuole] + H+ [vacuole] => L-Threonine [cytoplasm] + H+ [cytoplasm]

340. sTHR_biomass
   L-Threonine [cytoplasm] => sTHR [biomass]

341. MET_pc
   L-Methionine [plastid] <=> L-Methionine [cytoplasm]

342. MET_PROTON_vc
   L-Methionine [cytoplasm] + H+ [vacuole] => L-Methionine [vacuole] + H+ [cytoplasm]

343. MET_PROTON_rev_vc
   H+ [vacuole] + L-Methionine [vacuole] => L-Methionine [cytoplasm] + H+ [cytoplasm]

344. sMET_biomass
   L-Methionine [cytoplasm] => sMET [biomass]

345. Xylan_biomass
   XYLAN [cytoplasm] => Xylan [biomass]

346. RXN-8001:NIL (RXN_8001_p), EC 1.1.1.23
   H2O + L-Histidinol + 2 NAD => 2 NADH + 3 H+ + L-Histidine  (plastid)

347. NH4_ec
   NH3 [extracellular] => NH3 [cytoplasm]

348. ACET_xc
   Acetate [peroxisome] <=> Acetate [cytoplasm]

349. ACET_mc
   Acetate [mitochondrion] <=> Acetate [cytoplasm]

350. ACET_pc
   Acetate [plastid] <=> Acetate [cytoplasm]

351. K_ec
   KI [extracellular] + H+ [extracellular] => KI [cytoplasm] + H+ [cytoplasm]

352. K_rev_vc
   H+ [vacuole] + KI [cytoplasm] => KI [vacuole] + H+ [cytoplasm]

353. K_biomass
   KI [vacuole] => K [biomass]

354. KI_xylem_export
   KI [cytoplasm] => KI [xy]

355. HOMO_CYS_pc
   HOMO-CYS [plastid] <=> HOMO-CYS [cytoplasm]

356. MDA-FD-Ascorbate_p (MDA_Fd_Ascorbate_p)
   CPD-318 + Reduced_ferredoxins + H+ => Oxidized_ferredoxins + L-Ascorbate  (plastid)

357. L-ASCORBATE-PEROXIDASE-RXN:L-ascorbate peroxidase (L_ASCORBATE_PEROXIDASE_RXN_p), EC 1.11.1.11
   L-Ascorbate + HYDROGEN-PEROXIDE => 2 H2O + L-DEHYDRO-ASCORBATE  (plastid)

358. OROTATE-REDUCTASE-NADH-RXN (OROTATE_REDUCTASE_NADH_RXN_p)
   DI-H-OROTATE + NAD => NADH + Orotate + 2 H+  (plastid)

359. VAL_mc
   L-Valine [mitochondrion] <=> L-Valine [cytoplasm]

360. VAL_PROTON_vc
   L-Valine [cytoplasm] + H+ [vacuole] => L-Valine [vacuole] + H+ [cytoplasm]

361. VAL_PROTON_rev_vc
   H+ [vacuole] + L-Valine [vacuole] => L-Valine [cytoplasm] + H+ [cytoplasm]

362. VAL_pc
   L-Valine [plastid] <=> L-Valine [cytoplasm]

363. sVAL_biomass
   L-Valine [cytoplasm] => sVAL [biomass]

364. 10_FORMYL_THF_pc
   10-FORMYL-THF [plastid] <=> 10-FORMYL-THF [cytoplasm]

365. RXN-9648:3-oxoacyl-[acyl-carrier protein] synthase (RXN_9648_p), EC 2.3.1.41
   Butanoyl_ACPs + H+ + MALONYL-COA => CARBON-DIOXIDE + CO-A + 3 oxo hexanoyl ACPs  (plastid)

366. FORMATE_mc
   Formate [mitochondrion] <=> Formate [cytoplasm]

367. FORMATE_pc
   Formate [plastid] <=> Formate [cytoplasm]

368. H2O_ec
   H2O [extracellular] <=> H2O [cytoplasm]

369. TYR_pc
   L-Tyrosine [plastid] <=> L-Tyrosine [cytoplasm]

370. TYR_PROTON_vc
   L-Tyrosine [cytoplasm] + H+ [vacuole] => H+ [cytoplasm] + L-Tyrosine [vacuole]

371. TYR_PROTON_rev_vc
   H+ [vacuole] + L-Tyrosine [vacuole] => L-Tyrosine [cytoplasm] + H+ [cytoplasm]

372. sTYR_biomass
   L-Tyrosine [cytoplasm] => sTYR [biomass]

373. PHE_pc
   L-Phenylalanine [plastid] <=> L-Phenylalanine [cytoplasm]

374. PHE_PROTON_vc
   L-Phenylalanine [cytoplasm] + H+ [vacuole] => H+ [cytoplasm] + L-Phenylalanine [vacuole]

375. PHE_PROTON_rev_vc
   H+ [vacuole] + L-Phenylalanine [vacuole] => L-Phenylalanine [cytoplasm] + H+ [cytoplasm]

376. sPHE_biomass
   L-Phenylalanine [cytoplasm] => sPHE [biomass]

377. H2O_mc
   H2O [mitochondrion] <=> H2O [cytoplasm]

378. PREPHENATE_DEHYDROGENASE_NADP_RXN_p
   NADP + Prephenate => NADPH + 0.18 P-HYDROXY-PHENYLPYRUVATE + CARBON-DIOXIDE + 0.82 P-HYDROXY-PHENYLPYRUVATE  (plastid)

379. RXN0-5330:NADH dehydrogenase (ubiquinone) (RXN0_5330_NADP_c), EC 1.6.5.-
   UBIQUINONE [mitochondrion innermembrane interacting with inter membrane space] + NADPH [cytoplasm] + H+ [cytoplasm] => UBIQUINOL [mitochondrion innermembrane interacting with inter membrane space] + NADP [cytoplasm]

380. RXN-14903 (RXN_14903_mi)
   L-Proline [mitochondrion] + UBIQUINONE [mitochondrion innermembrane interacting with cristal space] => H+ [mitochondrion] + L-DELTA-PYRROLINE_5-CARBOXYLATE [mitochondrion] + UBIQUINOL [mitochondrion innermembrane interacting with cristal space]

381. SER_xc
   L-Serine [peroxisome] <=> L-Serine [cytoplasm]

382. SER_PROTON_vc
   L-Serine [cytoplasm] + H+ [vacuole] => L-Serine [vacuole] + H+ [cytoplasm]

383. SER_PROTON_rev_vc
   L-Serine [vacuole] + H+ [vacuole] => L-Serine [cytoplasm] + H+ [cytoplasm]

384. DSERDEAM-RXN:D-serine ammonia-lyase (DSERDEAM_RXN_c), EC 4.3.1.18
   L-Serine => Pyruvate + NH3  (cytoplasm)

385. sSER_biomass
   L-Serine [cytoplasm] => sSER [biomass]

386. SER_mc
   L-Serine [mitochondrion] <=> L-Serine [cytoplasm]

387. SER_pc
   L-Serine [plastid] <=> L-Serine [cytoplasm]

388. Photon_ep
   Photon [extracellular] => Photon [plastid]

389. CELLULOSE-SYNTHASE-GDP-FORMING-RXN:Cellulose synthase (GDP-forming) (CELLULOSE_SYNTHASE_GDP_FORMING_RXN_c), EC 2.4.1.29
   GDP-D-GLUCOSE => CELLULOSE + 0.5 aGDP + 0.5 H+ + 0.5 GDP  (cytoplasm)

390. Cellulose_biomass
   CELLULOSE [cytoplasm] => Cellulose [biomass]

391. RXN-10773 (RXN_10773_c)
   CELLULOSE + H2O => beta-D-Glucose  (cytoplasm)

392. NADPHoxp_tx
   NADPH + 0.5 OXYGEN-MOLECULE + H+ => NADP + H2O  (plastid)

393. 4_AMINO_BUTYRATE_mc
   4-AMINO-BUTYRATE [mitochondrion] <=> 4-AMINO-BUTYRATE [cytoplasm]

394. sGABA_biomass
   4-AMINO-BUTYRATE [cytoplasm] => sGABA [biomass]

395. 4_AMINO_BUTYRATE_PROTON_vc
   4-AMINO-BUTYRATE [cytoplasm] + H+ [vacuole] => 4-AMINO-BUTYRATE [vacuole] + H+ [cytoplasm]

396. 4_AMINO_BUTYRATE_PROTON_rev_vc
   4-AMINO-BUTYRATE [vacuole] + H+ [vacuole] => 4-AMINO-BUTYRATE [cytoplasm] + H+ [cytoplasm]

397. Sucrose_ec
   H+ [extracellular] + Sucrose [extracellular] => Sucrose [cytoplasm] + H+ [cytoplasm]

398. SUCROSE_PROTON_vc
   Sucrose [cytoplasm] + H+ [vacuole] => Sucrose [vacuole] + H+ [cytoplasm]

399. RXN-1781 (RXN_1781_v)
   Sucrose => beta-D-Glucose + FRUCTAN  (vacuole)

400. SUCROSE_PROTON_rev_vc
   Sucrose [vacuole] + H+ [vacuole] => Sucrose [cytoplasm] + H+ [cytoplasm]

401. sSUCROSE_biomass
   Sucrose [cytoplasm] => sSUCROSE [biomass]

402. NH4_vc
   NH3 [vacuole] <=> NH3 [cytoplasm]

403. METHYLENE_THF_mc
   METHYLENE-THF [mitochondrion] <=> METHYLENE-THF [cytoplasm]

404. METHYLENE_THF_pc
   METHYLENE-THF [plastid] <=> METHYLENE-THF [cytoplasm]

405. SUCCINYL-COA-HYDROLASE-RXN:Succinyl-CoA hydrolase (SUCCINYL_COA_HYDROLASE_RXN_m), EC 3.1.2.3
   H2O + SUC-COA => CO-A + H+ + Succinate  (mitochondrion)

406. GMP_pc
   0.37 H+ [cytoplasm] + 0.5 GMP [plastid] + 0.5 GMP [plastid] <=> 0.19 aGMP [cytoplasm] + 0.75 GMP [cytoplasm] + 0.06 aGMP [cytoplasm]

407. RXN_14351_pc
   MALTOSE [plastid] => MALTOSE [cytoplasm]

408. STEARIC_ACID_pc
   STEARIC-ACID [plastid] <=> STEARIC-ACID [cytoplasm]

409. STEARIC_ACID_xc
   STEARIC-ACID [peroxisome] <=> STEARIC-ACID [cytoplasm]

410. OLEATE_CPD_pc
   OLEATE-CPD [plastid] <=> OLEATE-CPD [cytoplasm]

411. OLEATE_CPD_xc
   OLEATE-CPD [peroxisome] <=> OLEATE-CPD [cytoplasm]

412. Octadecadienoate_pc
   Octadecadienoate [plastid] <=> Octadecadienoate [cytoplasm]

413. Octadecadienoate_xc
   Octadecadienoate [peroxisome] <=> Octadecadienoate [cytoplasm]

414. LINOLENIC_ACID_pc
   LINOLENIC_ACID [plastid] <=> LINOLENIC_ACID [cytoplasm]

415. LINOLENIC_ACID_xc
   LINOLENIC_ACID [peroxisome] <=> LINOLENIC_ACID [cytoplasm]

416. ARACHIDIC_ACID_pc
   ARACHIDIC_ACID [plastid] <=> ARACHIDIC_ACID [cytoplasm]

417. ARACHIDIC_ACID_xc
   ARACHIDIC_ACID [peroxisome] <=> ARACHIDIC_ACID [cytoplasm]

418. CPD_16709_pc
   CPD-16709 [plastid] <=> CPD-16709 [cytoplasm]

419. CPD_16709_xc
   CPD-16709 [peroxisome] <=> CPD-16709 [cytoplasm]

420. DOCOSANOATE_pc
   DOCOSANOATE [plastid] <=> DOCOSANOATE [cytoplasm]

421. DOCOSANOATE_xc
   DOCOSANOATE [peroxisome] <=> DOCOSANOATE [cytoplasm]

422. CPD_9245_pc
   CPD-9245 [plastid] <=> CPD-9245 [cytoplasm]

423. CPD_9245_xc
   CPD-9245 [peroxisome] <=> CPD-9245 [cytoplasm]

424. CPD_17412_pc
   CPD-17412 [plastid] <=> CPD-17412 [cytoplasm]

425. CPD_17412_xc
   CPD-17412 [peroxisome] <=> CPD-17412 [cytoplasm]

426. CPD_17291_pc
   CPD-17291 [plastid] <=> CPD-17291 [cytoplasm]

427. CPD_17291_xc
   CPD-17291 [peroxisome] <=> CPD-17291 [cytoplasm]

428. Fatty acyl ACP composition (Fatty_acyl_ACP_composition_p)
   Palmitoyl_ACPs <=> Fatty-acid-ACP  (plastid)

429. Fatty_acid_mix_root
   Palmitate => Fatty-Acids  (plastid) Closed in the default model.

430. Fatty_Acids_pc
   Fatty-Acids [plastid] <=> Fatty-Acids [cytoplasm]

431. Fatty_acid_ACP_root
   Palmitoyl_ACPs => Fatty-acid-ACP  (plastid) Closed in the default model.

432. L_ASPARTATE_phloem_uptake
   L-ASPARTATE [ph] + H+ [extracellular] => L-ASPARTATE [cytoplasm] + H+ [cytoplasm] Closed in the default model.

433. GLT_phloem_uptake
   L-Glutamate [ph] + H+ [extracellular] => L-Glutamate [cytoplasm] + H+ [cytoplasm] Closed in the default model.

434. SUCROSE_phloem_uptake
   sSUCROSE [ph] + H+ [extracellular] => Sucrose [cytoplasm] + H+ [cytoplasm]

435. TRP_phloem_uptake
   L-Tryptophan [ph] + H+ [extracellular] => L-Tryptophan [cytoplasm] + H+ [cytoplasm] Closed in the default model.

436. L_ALPHA_ALANINE_phloem_uptake
   L-ALPHA-ALANINE [ph] + H+ [extracellular] => L-ALPHA-ALANINE [cytoplasm] + H+ [cytoplasm] Closed in the default model.

437. L_ALPHA_ALANINE_PROTON_vc
   L-ALPHA-ALANINE [cytoplasm] + H+ [vacuole] => L-ALPHA-ALANINE [vacuole] + H+ [cytoplasm]

438. L_ALPHA_ALANINE_PROTON_rev_vc
   H+ [vacuole] + L-ALPHA-ALANINE [vacuole] => L-ALPHA-ALANINE [cytoplasm] + H+ [cytoplasm]

439. sALA_biomass
   L-ALPHA-ALANINE [cytoplasm] => sALA [biomass]

440. ILE_phloem_uptake
   L-Isoleucine [ph] + H+ [extracellular] => L-Isoleucine [cytoplasm] + H+ [cytoplasm] Closed in the default model.

441. VAL_phloem_uptake
   L-Valine [ph] + H+ [extracellular] => L-Valine [cytoplasm] + H+ [cytoplasm] Closed in the default model.

442. GLN_phloem_uptake
   L-Glutamine [ph] + H+ [extracellular] => L-Glutamine [cytoplasm] + H+ [cytoplasm] Closed in the default model.

443. GLC_phloem_uptake
   beta-D-Glucose [ph] + H+ [extracellular] => beta-D-Glucose [cytoplasm] + H+ [cytoplasm] Closed in the default model.

444. ASN_phloem_uptake
   L-Asparagine [ph] + H+ [extracellular] => L-Asparagine [cytoplasm] + H+ [cytoplasm] Closed in the default model.

445. ASN_PROTON_vc
   L-Asparagine [cytoplasm] + H+ [vacuole] => L-Asparagine [vacuole] + H+ [cytoplasm]

446. ASN_PROTON_rev_vc
   L-Asparagine [vacuole] + H+ [vacuole] => L-Asparagine [cytoplasm] + H+ [cytoplasm]

447. sASN_biomass
   L-Asparagine [cytoplasm] => sASN [biomass]

448. ASN_xylem_export
   L-Asparagine [cytoplasm] => L-Asparagine [xy]

449. CYS_phloem_uptake
   L-Cysteine [ph] + H+ [extracellular] => L-Cysteine [cytoplasm] + H+ [cytoplasm] Closed in the default model.

450. FRU_phloem_uptake
   FRU [ph] + H+ [extracellular] => FRU [cytoplasm] + H+ [cytoplasm] Closed in the default model.

451. FRU_PROTON_rev_vc
   FRU [cytoplasm] + H+ [vacuole] => H+ [cytoplasm] + FRU [vacuole]

452. FRU_vc
   FRU [vacuole] => FRU [cytoplasm]

453. HIS_phloem_uptake
   L-Histidine [ph] + H+ [extracellular] => L-Histidine [cytoplasm] + H+ [cytoplasm] Closed in the default model.

454. GLY_phloem_uptake
   Glycine [ph] + H+ [extracellular] => Glycine [cytoplasm] + H+ [cytoplasm] Closed in the default model.

455. LEU_phloem_uptake
   L-Leucine [ph] + H+ [extracellular] => L-Leucine [cytoplasm] + H+ [cytoplasm] Closed in the default model.

456. PHE_phloem_uptake
   L-Phenylalanine [ph] + H+ [extracellular] => L-Phenylalanine [cytoplasm] + H+ [cytoplasm] Closed in the default model.

457. THR_phloem_uptake
   L-Threonine [ph] + H+ [extracellular] => L-Threonine [cytoplasm] + H+ [cytoplasm] Closed in the default model.

458. SER_phloem_uptake
   L-Serine [ph] + H+ [extracellular] => L-Serine [cytoplasm] + H+ [cytoplasm] Closed in the default model.

459. 4_AMINO_BUTYRATE_phloem_uptake
   4-AMINO-BUTYRATE [ph] + H+ [extracellular] => 4-AMINO-BUTYRATE [cytoplasm] + H+ [cytoplasm] Closed in the default model.

460. TYR_phloem_uptake
   L-Tyrosine [ph] + H+ [extracellular] => L-Tyrosine [cytoplasm] + H+ [cytoplasm] Closed in the default model.

461. ARG_phloem_uptake
   L-Arginine [ph] + H+ [extracellular] => L-Arginine [cytoplasm] + H+ [cytoplasm] Closed in the default model.

462. MET_phloem_uptake
   L-Methionine [ph] + H+ [extracellular] => L-Methionine [cytoplasm] + H+ [cytoplasm] Closed in the default model.

463. PRO_phloem_uptake
   L-Proline [ph] + H+ [extracellular] => L-Proline [cytoplasm] + H+ [cytoplasm] Closed in the default model.

464. LYS_phloem_uptake
   L-Lysine [ph] + H+ [extracellular] => L-Lysine [cytoplasm] + H+ [cytoplasm] Closed in the default model.

465. AMMONIUM_xylem_export
   NH3 [cytoplasm] => NH3 [xy]

466. WATER_xylem_export
   H2O [cytoplasm] => H2O [xy]